Degradation of aromatic compounds - Haemophilus pittmaniae
KEGG pathway hpit01220
Organism: Haemophilus pittmaniae (Prokaryotes > Bacteria > other Gammaproteobacteria > Haemophilus)
Derived from the reference map by orthology, which does not show that the pathway is active here.
Class: Pathway map

Microorganisms are known to be capable of degrading diverse chemical substances including man-made chemicals in the environment that are mostly aromatic compounds. This diagram illustrates combination patterns of reaction modules for biodegradation of aromatic compounds, consisting of three main types of ring dihydroxylation modules, followed by meta- or ortho-cleavage modules, together with an optional preprocessing module for converting methyl group to carboxyl group on the aromatic ring.

Reactions:
- Acetaldehyde => Acetyl-CoA. Acetaldehyde + CoA + NAD+ <=> Acetyl-CoA + NADH + H+ (R00228, EC 1.2.1.10). Catalysed by acetaldehyde dehydrogenase / alcohol dehydrogenase: adhE (NCTC13334_01264).
- 1-Hydroxymethylnaphthalene => 1-Naphthaldehyde. 1-Hydroxymethylnaphthalene + NAD+ <=> 1-Naphthaldehyde + NADH + H+ (R06917, EC 1.1.1.1). Catalysed by acetaldehyde dehydrogenase / alcohol dehydrogenase: adhE.
- (2-Naphthyl)methanol => 2-Naphthaldehyde. (2-Naphthyl)methanol + NAD+ <=> 2-Naphthaldehyde + NADH + H+ (R06927, EC 1.1.1.1). Catalysed by acetaldehyde dehydrogenase / alcohol dehydrogenase: adhE.
